AGORA2 Escherichia coli FRIK1996: Phenylpropanoid biosynthesis
Organism: Escherichia coli FRIK1996
4 reactions and 2 genes.

1. Coniferyl aldehyde:NADP oxidoreductase
   Coniferaldehyde + Water + Nicotinamide adenine dinucleotide phosphate <-> Ferulate + 2 proton + Nicotinamide adenine dinucleotide phosphate - reduced  (cytosol)
   Genes: WP_001299679.1 or ECFRIK1996_RS16675

2. Coniferyl aldehyde:NAD oxidoreductase
   Coniferaldehyde + Water + Nicotinamide adenine dinucleotide <-> Ferulate + 2 proton + Nicotinamide adenine dinucleotide - reduced  (cytosol)
   Genes: WP_001299679.1 or ECFRIK1996_RS16675

3. sinapoyl aldehyde:NADP oxidoreductase
   Water + Nicotinamide adenine dinucleotide phosphate + Sinapaldehyde <-> 2 proton + Nicotinamide adenine dinucleotide phosphate - reduced + Sinapate  (cytosol)
   Genes: ECFRIK1996_RS16675 or WP_001299679.1

4. sinapoyl aldehyde:NAD oxidoreductase
   Water + Nicotinamide adenine dinucleotide + Sinapaldehyde <-> 2 proton + Nicotinamide adenine dinucleotide - reduced + Sinapate  (cytosol)
   Genes: ECFRIK1996_RS16675 or WP_001299679.1

Genes: WP_001299679.1, ECFRIK1996_RS16675